EMBL GEMs Porphyromonas gingivicanis JCM 15907: Arginine and proline metabolism
Organism: Porphyromonas gingivicanis JCM 15907
9 reactions and 4 genes.
The model file names no subsystems; reactions are grouped by the subsystem or pathway that their identifiers have in BiGG, VMH, KEGG or MetaCyc, so a group may be only a fragment of its pathway.

- H2O + L-Prolinylglycine -> Glycine + L-Proline in the cytosol. Aminopeptidase (pro-gly), encoded by WP_025843006.1.
- FAD + L-Proline -> 1-Pyrroline-5-carboxylate + FADH2 + H+ in the cytosol. Proline dehydrogenase (EC 1.5.99.8), no gene assigned.
- 1-Pyrroline-5-carboxylate + 2 H2O + NAD+ -> L-Glutamate + H+ + NADH in the cytosol. 1-pyrroline-5-carboxylate dehydrogenase (EC 1.5.1.12), encoded by WP_025842885.1.
- L-Glutamate + 2-keto-4-methylthiobutyrate -> 2-Oxoglutarate + L-Methionine in the cytosol. 2-keto-4-methylthiobutyrate transamination (EC 2.6.1.5, 2.6.1.57), no gene assigned.
- L-Arginine + H+ -> Agmatine + CO2 in the cytosol. Arginine decarboxylase (EC 4.1.1.19), no gene assigned.
- 2 ATP + L-Glutamine + H2O + Bicarbonate -> 2 ADP + Carbamoyl phosphate + L-Glutamate + 2 H+ + Phosphate in the cytosol. Carbamoyl-phosphate synthase (glutamine-hydrolysing) (EC 6.3.5.5), encoded by WP_036885666.1 or (WP_025843537.1 and WP_036885666.1).
- 5-Methylthio-D-ribose + ATP -> ADP + H+ + 5-Methylthio-5-deoxy-D-ribose 1-phosphate in the cytosol. 5-methylthioribose kinase (EC 2.7.1.100), no gene assigned.
- 5-Methylthio-5-deoxy-D-ribose 1-phosphate <-> 5-Methylthio-5-deoxy-D-ribulose 1-phosphate in the cytosol. 5-methylthioribose-1-phosphate isomerase (EC 5.3.1.23), no gene assigned.
- 5-Methylthio-5-deoxy-D-ribulose 1-phosphate -> H2O + 2,3-diketo-5-methylthio-1-phosphopentane in the cytosol. 5-Methylthio-5-deoxy-D-ribulose 1-phosphate dehydratase (EC 4.2.1.109), no gene assigned.